AGORA2 Salmonella enterica subsp enterica serovar Poona str 2010K 2244: Miscellaneous
Organism: Salmonella enterica subsp enterica serovar Poona str 2010K 2244
17 reactions and 29 genes.

- ADP + beta-L-Aldose 1-phosphate <-> ADP-aldose + phosphate in the cytosol. ADP:alpha-D-aldose-1-phosphate adenylyltransferase, encoded by WP_001092259.1.
- Amide + H2O <-> R total + Ammonium in the cytosol. Amide hydrolase, encoded by L095_RS0102605 or WP_000800208.1.
- 2,3-bisphosphonato-D-glycerate(5-) + ATP + H+ <-> ADP + Cyclic 2,3-bisphospho-D-glycerate + phosphate in the cytosol. cyclic 2,3-diphosphoglycerate synthase, encoded by WP_001219244.1 or L095_RS0103740.
- L-arginine + Glyceraldehyde 3-phosphate <-> H+ + L-N2-(2-Carboxyethyl)arginine + phosphate in the cytosol. D-Glyceraldehyde 3-phosphate phosphatase, encoded by WP_000357288.1 or L095_RS0122580.
- CO2 + H2O <-> H+ + Bicarbonate in the cytosol. Carboxylic Acid Dissociation (EC 4.2.1.1), encoded by L095_RS0110700 or WP_000651590.1. MetaNetX MNXR2856.
- Peptidylproline-(Omega=0) <-> Peptidylproline-(Omega=180) in the cytosol. Peptidylproline Cis-Trans-Isomerase (EC 5.2.1.8), encoded by WP_000861341.1 or WP_023214247.1. Rhea 16240; KEGG R04273.
- Histone-N6-Acetyl-L-Lysine + CoA <-> Histone-L-Lysine + Acetyl-CoA in the cytosol. Histone Acetyltransferase (EC 2.3.1.48), encoded by WP_000965733.1. Rhea 21995; KEGG R03552.
- N-Substituted-Aminoacyl-tRNA + H2O -> N-Substituted-Amino-Acid + tRNA in the cytosol. Aminoacyl-tRNA Aminoacylhydrolase (EC 3.1.1.29), encoded by L095_RS0107585. Rhea 54451; KEGG R04238.
- Peptide-2-[3-Carboxy-3-(Methylammonio)Propyl]-L-Histidine + S-Adenosyl-L-homocysteine + H+ <-> Peptide-2-(3-Carboxy-3-Aminopropyl)-L-Histidine + S-Adenosyl-L-methionine in the cytosol. S-Adenosyl-L-Methionine:2- (3-Carboxy-3-Aminopropyl)-L-Histidine Methyltransferase (EC 2.1.1.98), encoded by WP_000068738.1. Rhea 36422; KEGG R04481.
- 2-Hydroxymethylnaphthalene + NAD+ <-> 2-Naphthaldehyde + H+ + NADH in the cytosol. alcohol:NAD+ oxidoreductase, encoded by L095_RS0113355 or WP_000152566.1 or WP_000864935.1 or L095_RS0114340 or WP_000645184.1 or L095_RS0106130.
- 1-Hydroxymethylnaphthalene + NAD+ <-> 1-Naphthaldehyde + H+ + NADH in the cytosol. alcohol:NAD+ oxidoreductase, encoded by L095_RS0113355 or L095_RS0114340 or WP_000864935.1 or WP_000152566.1 or WP_000645184.1 or L095_RS0106130.
- H2O + Phosphate monoester <-> H+ + alcohol + phosphate in the cytosol. Orthophosphoric-monoester phosphohydrolase (alkaline optimum), encoded by WP_000985570.1 or WP_000217910.1 or WP_024155313.1.
- NAD+ + Peptide diphthamide <-> H+ + Nicotinamide + Peptide N-(ADP-D-ribosyl)diphthamide in the cytosol. NAD+:peptide-diphthamide N-(ADP-D-ribosyl)transferase, encoded by WP_000477840.1 or L095_RS0115760.
- Primary alcohol + NAD+ <-> Aldehyde + H+ + NADH in the cytosol. primary_alcohol:NAD+ oxidoreductase, encoded by L095_RS0106130 or WP_000645184.1 or WP_000152566.1 or WP_000864935.1 or L095_RS0114340 or L095_RS0113355.
- [Acetyl-CoA carboxylase] phosphate + H2O <-> [Acetyl-CoA carboxylase] + H+ + phosphate in the cytosol. [Acetyl-CoA carboxylase] phosphate phosphohydrolase, encoded by WP_000482224.1.
- Hydrogen peroxide + methanol -> formaldehyde + 2 H2O in the cytosol. Peroxidase (Multiple Substrates) (EC 1.11.1.21, 1.11.1.6, 1.11.1.7), encoded by (L095_RS0118825 or L095_RS0102575) or (WP_000244731.1 or L095_RS0102575). Rhea 30694; KEGG R00602; MetaNetX MNXR103159.
- Secondary alcohol + NAD+ <-> H+ + Ketone + NADH in the cytosol. Secondary_alcohol:NAD+ oxidoreductase, encoded by L095_RS0106130 or WP_000645184.1 or WP_000864935.1 or L095_RS0114340 or WP_000152566.1 or L095_RS0113355.